AGORA2 Escherichia coli P0299917 7: Fructose and mannose metabolism
Organism: Escherichia coli P0299917 7
18 reactions and 16 genes.

1. D-Fructose 1-Phosphate D-Glyceraldehyde-3-Phosphate-Lyase, EC 4.1.2.13
   D-Fructose 1-phosphate <-> Dihydroxyacetone phosphate + D-Glyceraldehyde  (cytosol)
   Genes: ECP02999177_RS16295

2. L-fuculose 1-phosphate aldolase, EC 4.1.2.17
   L-Fuculose 1-phosphate <-> Dihydroxyacetone phosphate + (S)-lactaldehyde  (cytosol)
   Genes: ECP02999177_RS15595

3. Rhamnulose-1-phosphate aldolase, EC 4.1.2.19
   L-Rhamnulose 1-phosphate <-> Dihydroxyacetone phosphate + (S)-lactaldehyde  (cytosol)
   Genes: ECP02999177_RS21745

4. L-fucose isomerase, EC 5.3.1.25
   L-fucose <-> L-fuculose  (cytosol)
   Genes: ECP02999177_RS15605

5. L-fuculokinase, EC 2.7.1.51
   ATP + L-fuculose -> ADP + L-Fuculose 1-phosphate + proton  (cytosol)
   Genes: ECP02999177_RS15610

6. Hexokinase (D-Mannose:ATP), EC 2.7.1.1, 2.7.1.7
   ATP + D-Mannose -> ADP + proton + D-Mannose 6-phosphate  (cytosol)

7. Mannose-6-Phosphate Isomerase, EC 5.3.1.8
   D-Mannose 6-phosphate <-> D-Fructose 6-phosphate  (cytosol)
   Genes: ECP02999177_RS09410 or ECP02999177_RS11880

8. mannitol-1-phosphate 5-dehydrogenase, EC 1.1.1.17
   D-Mannitol 1-phosphate + Nicotinamide adenine dinucleotide <-> D-Fructose 6-phosphate + proton + Nicotinamide adenine dinucleotide - reduced  (cytosol)
   Genes: ECP02999177_RS20090

9. sorbitol-6-phosphate dehydrogenase, EC 1.1.1.140
   Nicotinamide adenine dinucleotide + D-Sorbitol 6-phosphate <-> D-Fructose 6-phosphate + proton + Nicotinamide adenine dinucleotide - reduced  (cytosol)
   Genes: ECP02999177_RS15000

10. Phosphomannomutase, EC 5.4.2.8
   D-Mannose 1-phosphate <-> D-Mannose 6-phosphate  (cytosol)
   Genes: ECP02999177_RS11875

11. Mannose-1-Phosphate Guanylyltransferase (GDP), EC 2.7.7.22
   GDP + proton + D-Mannose 1-phosphate -> GDP-alpha-D-mannose(2-) + hydrogenphosphate  (cytosol)
   Genes: ECP02999177_RS11880

12. GDP-D-Mannose Dehydratase, EC 4.2.1.47
   GDP-alpha-D-mannose(2-) -> GDP-4-dehydro-6-deoxy-alpha-D-mannose(2-) + Water  (cytosol)
   Genes: ECP02999177_RS11900

13. GDP-L-Fucose Synthase, EC 1.1.1.271
   GDP-4-dehydro-6-deoxy-alpha-D-mannose(2-) + proton + Nicotinamide adenine dinucleotide phosphate - reduced -> GDP-L-fucose(2-) + Nicotinamide adenine dinucleotide phosphate  (cytosol)
   Genes: ECP02999177_RS11895

14. Alpha-galactosidase (EC 3.2.1.22)
   Water + mannotriose (beta-1,4) <-> D-Galactose + Melibiose  (cytosol)
   Genes: ECP02999177_RS22910

15. L-rhamnose isomerase, EC 5.3.1.14
   L-Rhamnose <-> L-Rhamnulose  (cytosol)
   Genes: ECP02999177_RS21750

16. rhamnulokinase, EC 2.7.1.5
   ATP + L-Rhamnulose -> ADP + proton + L-Rhamnulose 1-phosphate  (cytosol)
   Genes: ECP02999177_RS21755

17. xylose isomerase, EC 5.3.1.5
   D-glucose <-> D-Fructose  (cytosol)
   Genes: ECP02999177_RS19870

18. Hexokinase (D-Fructose:ATP), EC 2.7.1.1, 2.7.1.4
   ATP + D-Fructose -> ADP + D-Fructose 6-phosphate + proton  (cytosol)